Cardiolipin Biosynthesis CL(14:0/20:5(5Z,8Z,11Z,14Z,17Z)/16:0/16:1(9Z)) (SMP0202260)

Organism: Homo sapiens
Category: Metabolic

Summary
Cardiolipin (CL) is an important component of the inner mitochondrial membrane where it constitutes about 20% of the total lipid composition. It is essential for the optimal function of numerous enzymes that are involved in mitochondrial energy metabolism (Wikipedia). Cardiolipin biosynthesis occurs mainly in the mitochondria, but there also exists an alternative synthesis route for CDP-diacylglycerol that takes place in the endoplasmic reticulum. This second route may supplement this pathway. All membrane-localized enzymes are coloured dark green in the image. First, dihydroxyacetone phosphate (or glycerone phosphate) from glycolysis is used by the cytosolic enzyme glycerol-3-phosphate dehydrogenase [NAD(+)] to synthesize sn-glycerol 3-phosphate. Second, the mitochondrial outer membrane enzyme glycerol-3-phosphate acyltransferase esterifies an acyl-group to the sn-1 position of sn-glycerol 3-phosphate to form 1-acyl-sn-glycerol 3-phosphate (lysophosphatidic acid or LPA). Third, the enzyme 1-acyl-sn-glycerol-3-phosphate acyltransferase converts LPA into phosphatidic acid (PA or 1,2-diacyl-sn-glycerol 3-phosphate) by esterifying an acyl-group to the sn-2 position of the glycerol backbone. PA is then transferred to the inner mitochondrial membrane to continue cardiolipin synthesis. Fourth, magnesium-dependent phosphatidate cytidylyltransferase catalyzes the conversion of PA into CDP-diacylglycerol. Fifth, CDP-diacylglycerol--glycerol-3-phosphate 3-phosphatidyltransferase synthesizes phosphatidylglycerophosphate (PGP). Sixth, phosphatidylglycerophosphatase and protein-tyrosine phosphatase dephosphorylates PGP to form phosphatidylglycerol (PG). Last, cardiolipin synthase catalyzes the synthesis of cardiolipin by transferring a phosphatidyl group from a second CDP-diacylglycerol to PG. It requires a divalent metal cation cofactor.

Reactions among these elements
1. Dihydroxyacetone phosphate + NADH => Glycerol 3-phosphate + NAD; catalysed by Glycerol-3-phosphate dehydrogenase [NAD(+)], cytoplasmic (GPD1)
2. CDP-DG(14:0/20:5(5Z,8Z,11Z,14Z,17Z)) + Glycerol 3-phosphate => PGP(14:0/20:5(5Z,8Z,11Z,14Z,17Z)) + Cytidine monophosphate; catalysed by CDP-diacylglycerol--glycerol-3-phosphate 3-phosphatidyltransferase, mitochondrial
3. Tetradecanoyl-CoA  + Glycerol 3-phosphate => Coenzyme A + LysoPA(14:0/0:0); catalysed by Glycerol-3-phosphate acyltransferase (GPAM), glycerol-3-phosphate acyltransferase
4. LysoPA(14:0/0:0) + Eicosapentaenoyl-CoA => Coenzyme A + PA(14:0/20:5(5Z,8Z,11Z,14Z,17Z)); catalysed by 1-Acyl-sn-glycerol-3-phosphate acyltransferase epsilon

Proteins
Glycerol-3-phosphate dehydrogenase [NAD(+)], cytoplasmic (GPD1, P21695); 1-Acyl-sn-glycerol-3-phosphate acyltransferase epsilon (AGPAT5, Q9NUQ2); Phosphatidate cytidylyltransferase 2 (CDS2, O95674); CDP-diacylglycerol--glycerol-3-phosphate 3-phosphatidyltransferase, mitochondrial (PGS1, Q32NB8); Phosphatidylglycerophosphatase and protein-tyrosine phosphatase 1 (PTPMT1, Q8WUK0); Cardiolipin synthase (CRLS1, Q9UJA2); Glycerol-3-phosphate acyltransferase

Genes in the diagram
GPAM

Metabolites
CDP-DG(14:0/20:5(5Z,8Z,11Z,14Z,17Z)); CDP-DG(16:0/16:1(9Z)); Coenzyme A; Cytidine monophosphate; Cytidine triphosphate; Dihydroxyacetone phosphate; Eicosapentaenoyl-CoA; Glycerol 3-phosphate; Hydrogen Ion; LysoPA(14:0/0:0); NAD; NADH; PA(14:0/20:5(5Z,8Z,11Z,14Z,17Z)); PG(16:0/16:0); PGP(14:0/20:5(5Z,8Z,11Z,14Z,17Z)); Phosphate; Pyrophosphate; Tetradecanoyl-CoA ; Water

References
PMID 16678169, PMID 21173190, PMID 22409430, PMID 18238778, PMID 16460752, PMID 24549054, PMID 7772607, PMID 14702039, PMID 17974005